729.0 (lanl/friendlyNets): Vitamin B6 metabolism
Organism: Parahaemophilus parainfluenzae
7 reactions and 4 genes.
The model file names no subsystems; reactions are grouped by the subsystem or pathway that their identifiers have in BiGG, VMH, KEGG or MetaCyc, so a group may be only a fragment of its pathway.

- Pyridoxal + ATP -> ADP + Pyridoxal phosphate + H+ in the cytosol. ATP:pyridoxal 5'-phosphotransferase (EC 2.7.1.35), encoded by WP_049364468.1.
- 4-(Phosphonooxy)-threonine + H2O -> 4-Hydroxy-L-threonine + Phosphate in the cytosol. O-Phospho-4-hydroxy-L-threonine phospho-lyase (adding water) (EC 4.2.3.1), encoded by WP_128787613.1.
- Pyridoxol + ATP -> Pyridoxine phosphate + ADP + H+ in the cytosol. ATP:pyridoxine 5'-phosphotransferase (EC 2.7.1.-, 2.7.1.35), encoded by WP_049364468.1.
- O2 + Pyridoxine phosphate -> Pyridoxal phosphate + H2O2 in the cytosol. Pyridoxine 5-phosphate:oxygen oxidoreductase (deaminating) (EC 1.4.3.5), encoded by WP_049364208.1.
- PM + ATP -> ADP + H+ + Pyridoxamine phosphate in the cytosol. ATP:pyridoxal 5'-phosphotransferase (EC 2.7.1.35), encoded by WP_049364468.1.
- O2 + Pyridoxamine phosphate + H2O -> Pyridoxal phosphate + H2O2 + NH3 in the cytosol. Pyridoxamine-5'-phosphate:oxygen oxidoreductase (deaminating) (EC 1.4.3.5), encoded by WP_049364208.1.
- 2-Oxoglutarate + 4-(Phosphonooxy)-threonine <-> 2-Oxo-3-hydroxy-4-phosphobutanoate + L-Glutamate in the cytosol. O-Phospho-4-hydroxy-L-threonine:2-oxoglutarate aminotransferase (EC 2.6.1.52), encoded by WP_128787517.1.

Genes: WP_049364208.1, WP_049364468.1, WP_128787613.1, WP_128787517.1